SRR9205885.asm1 (Gibbons-Lab/2021_microbiome_course_data): Histidine metabolism
Organism: an organism or community that the file does not name
18 reactions and 18 genes.
The model file names no subsystems; reactions are grouped by the subsystem or pathway that their identifiers have in BiGG, VMH, KEGG or MetaCyc, so a group may be only a fragment of its pathway.

1. N Formyl L glutamate amidohydrolase (NFORGLUAH2)
   N-Formyl-L-glutamate + H2O => Formate + L-Glutamate + H+  (cytosol)

2. Histidinol-phosphate transaminase (HSTPT), EC 2.6.1.9
   L-Glutamate + 3-(Imidazol-4-yl)-2-oxopropyl phosphate => 2-Oxoglutarate + L-Histidinol phosphate  (cytosol)
   Genes: k141_19_30 or k141_47_24 or k141_65_23 or (k141_28_25 and k141_47_24) or (k141_28_25 and k141_54_103)

3. Histidinol-phosphatase (HISTP), EC 3.1.3.15
   H2O + L-Histidinol phosphate => L-Histidinol + Phosphate  (cytosol)
   Genes: k141_19_31 or k141_5_413

4. Histidinol dehydrogenase, cytosol (HDH), EC 1.1.1.23
   H2O + L-Histidinol + 2 Nicotinamide adenine dinucleotide => 3 H+ + L-Histidine + 2 Nicotinamide adenine dinucleotide - reduced  (cytosol)
   Genes: k141_19_29

5. Histidase r (HISDr), EC 4.3.1.3
   L-Histidine => Ammonium + Urocanate  (cytosol)
   Genes: k141_11_69

6. Urocanase (URCN), EC 4.2.1.49
   H2O + Urocanate => 4-Imidazolone-5-propanoate  (cytosol)
   Genes: k141_11_65

7. Imidazolonepropionase (IZPN), EC 3.5.2.7
   4-Imidazolone-5-propanoate + H2O => N-Formimidoyl-L-glutamate  (cytosol)
   Genes: k141_11_67

8. Formimidoyltransferase cyclodeaminase (GluForTx), EC 2.1.2.5, 4.3.1.4
   N-Formimidoyl-L-glutamate + 5,6,7,8-Tetrahydrofolate => 5-Formiminotetrahydrofolate + L-Glutamate  (cytosol)
   Genes: k141_11_66

9. Histidinol dehydrogenase (HISTD), EC 1.1.1.23
   H2O + L-Histidinol + 2 Nicotinamide adenine dinucleotide => 3 H+ + L-Histidine + 2 Nicotinamide adenine dinucleotide - reduced  (cytosol)
   Genes: k141_19_29

10. Histidinol dehydrogenase step (Histidinal forming) (HISTDa)
   L-Histidinol + Nicotinamide adenine dinucleotide <=> H+ + L-histidinal + Nicotinamide adenine dinucleotide - reduced  (cytosol)
   Genes: k141_19_29

11. Histidinol dehydrogenase (histidine forming) (HISTDb)
   H2O + L-histidinal + Nicotinamide adenine dinucleotide => 2 H+ + L-Histidine + Nicotinamide adenine dinucleotide - reduced  (cytosol)
   Genes: k141_19_29

12. Phosphoribosylpyrophosphate synthetase (PRPPS), EC 2.7.6.1
   ATP + Alpha-D-Ribose 5-phosphate <=> AMP + H+ + 5-Phospho-alpha-D-ribose 1-diphosphate  (cytosol)
   Genes: k141_0_10

13. ATP phosphoribosyltransferase (ATPPRT), EC 2.4.2.17
   ATP + 5-Phospho-alpha-D-ribose 1-diphosphate => Diphosphate + 1-(5-Phosphoribosyl)-ATP  (cytosol)
   Genes: k141_19_28

14. Phosphoribosyl-ATP pyrophosphatase (PRATPP), EC 3.6.1.31
   H2O + 1-(5-Phosphoribosyl)-ATP => H+ + Diphosphate + 1-(5-Phosphoribosyl)-AMP  (cytosol)
   Genes: k141_19_29 or k141_28_22 or k141_48_38

15. Phosphoribosyl-AMP cyclohydrolase (PRAMPC), EC 3.5.4.19
   H2O + 1-(5-Phosphoribosyl)-AMP => 1-(5-Phosphoribosyl)-5-[(5-phosphoribosylamino)methylideneamino]imidazole-4-carboxamide  (cytosol)
   Genes: k141_19_29 or k141_28_22

16. 1-(5-phosphoribosyl)-5-[(5-phosphoribosylamino)methylideneamino)imidazole-4-carboxamide isomerase (PRMICI), EC 5.3.1.16
   1-(5-Phosphoribosyl)-5-[(5-phosphoribosylamino)methylideneamino]imidazole-4-carboxamide <=> 5-[(5-phospho-1-deoxyribulos-1-ylamino)methylideneamino]-1-(5-phosphoribosyl)imidazole-4-carboxamide  (cytosol)
   Genes: k141_28_24

17. Imidazole-glycerol-3-phosphate synthase (IG3PS), EC 2.4.2.-, 4.1.3.-
   L-Glutamine + 5-[(5-phospho-1-deoxyribulos-1-ylamino)methylideneamino]-1-(5-phosphoribosyl)imidazole-4-carboxamide => 5-Amino-1-(5-Phospho-D-ribosyl)imidazole-4-carboxamide + D-erythro-1-(Imidazol-4-yl)glycerol 3-phosphate + L-Glutamate + H+  (cytosol)
   Genes: k141_28_23 or k141_28_25 or (k141_28_23 and k141_28_25)

18. Imidazoleglycerol-phosphate dehydratase (IGPDH), EC 4.2.1.19
   D-erythro-1-(Imidazol-4-yl)glycerol 3-phosphate => H2O + 3-(Imidazol-4-yl)-2-oxopropyl phosphate  (cytosol)
   Genes: k141_19_31

Genes: k141_19_28, k141_11_66, k141_19_29, k141_11_69, k141_19_31, k141_5_413, k141_19_30, k141_47_24, k141_65_23, k141_28_25, k141_54_103, k141_28_23, k141_11_67, k141_28_22, k141_48_38, k141_28_24, k141_0_10, k141_11_65